N-Glycan biosynthesis in Crinalium epipsammum PCC 9333
Subsystem of Path2Models BMID000000142167, a genome-scale metabolic model of Crinalium epipsammum PCC 9333. It holds 1 reaction and 2 genes.
The model assigns no subsystems; reactions are grouped by the KEGG pathway of their KEGG reaction, so a group may be only a fragment of its pathway. Arrows are two-way because the pipeline did not curate directions.

1. GDPmannose:dolichyl-phosphate O-beta-D-mannosyltransferase (MNXR59218_i), EC 2.4.1.83
   H(+) + GDP-alpha-D-mannose + Dolichyl phosphate ⇌ Dolichyl phosphate D-mannose + GDP(2-)  (intracellular)
   Genes: Cri9333_1368 or Cri9333_2706